# Fatty acid metabolism - Bacillus spizizenii T30
KEGG pathway bit01212
Organism: Bacillus spizizenii T30 (Prokaryotes > Bacteria > Bacilli > Bacillus)
The steps and any description are KEGG's general ones. This genome's genes are matched to them by orthology.
Class: Pathway map

Fatty acid biosynthesis, elongation (module M00083, complete in this genome)
Step 1: Acetyl-[acyl-carrier protein] + Malonyl-[acyl-carrier protein] => Acetoacetyl-[acp]. Acetyl-[acyl-carrier protein] + Malonyl-[acyl-carrier protein] <=> Acetoacetyl-[acp] + CO2 + Acyl-carrier protein (R04355, EC 2.3.1.179). Catalysed by 3-oxoacyl-[acyl-carrier-protein] synthase II: BIS30_16365.
Step 2: Acetoacetyl-[acp] => (3R)-3-Hydroxybutanoyl-[acyl-carrier protein]. (3R)-3-Hydroxybutanoyl-[acyl-carrier protein] + NADP+ <=> Acetoacetyl-[acp] + NADPH + H+ (R04533, EC 1.1.1.100). Catalysed by 3-oxoacyl-[acyl-carrier protein] reductase: BIS30_02750, fabG (BIS30_04090), BIS30_06055, BIS30_06415, BIS30_18800, fabG (BIS30_19290).
Step 3: (3R)-3-Hydroxybutanoyl-[acyl-carrier protein] => But-2-enoyl-[acyl-carrier protein]. (3R)-3-Hydroxybutanoyl-[acyl-carrier protein] <=> But-2-enoyl-[acyl-carrier protein] + H2O (R04428, EC 4.2.1.59). Catalysed by 3-hydroxyacyl-[acyl-carrier-protein] dehydratase: BIS30_07875, BIS30_12600.
Step 4: But-2-enoyl-[acyl-carrier protein] => Butyryl-[acp]. Butyryl-[acp] + NAD+ <=> But-2-enoyl-[acyl-carrier protein] + NADH + H+ (R04429, EC 1.3.1.9). Catalysed by enoyl-[acyl-carrier protein] reductase I: BIS30_16565. Alternatively: Butyryl-[acp] + NADP+ <=> But-2-enoyl-[acyl-carrier protein] + NADPH + H+ (R04430, EC 1.3.1.10, 1.3.1.104). Catalysed by enoyl-[acyl-carrier protein] reductase I: BIS30_16565; enoyl-[acyl-carrier protein] reductase III: BIS30_14905.
Step 5: Butyryl-[acp] + Malonyl-[acyl-carrier protein] => 3-Oxohexanoyl-[acp]. Butyryl-[acp] + Malonyl-[acyl-carrier protein] <=> 3-Oxohexanoyl-[acp] + CO2 + Acyl-carrier protein (R04952, EC 2.3.1.179). Catalysed by 3-oxoacyl-[acyl-carrier-protein] synthase II: BIS30_16365.
Step 6: 3-Oxohexanoyl-[acp] => (3R)-3-Hydroxyhexanoyl-[acyl-carrier protein]. (3R)-3-Hydroxyhexanoyl-[acyl-carrier protein] + NADP+ <=> 3-Oxohexanoyl-[acp] + NADPH + H+ (R04953, EC 1.1.1.100). Catalysed by 3-oxoacyl-[acyl-carrier protein] reductase: BIS30_02750, fabG, BIS30_06055, BIS30_06415, BIS30_18800.
Step 7: (3R)-3-Hydroxyhexanoyl-[acyl-carrier protein] => trans-Hex-2-enoyl-[acp]. (3R)-3-Hydroxyhexanoyl-[acyl-carrier protein] <=> trans-Hex-2-enoyl-[acp] + H2O (R04954, EC 4.2.1.59). Catalysed by 3-hydroxyacyl-[acyl-carrier-protein] dehydratase: BIS30_07875, BIS30_12600.
Step 8: trans-Hex-2-enoyl-[acp] => Hexanoyl-[acp]. Hexanoyl-[acp] + NAD+ <=> trans-Hex-2-enoyl-[acp] + NADH + H+ (R04955, EC 1.3.1.9). Catalysed by enoyl-[acyl-carrier protein] reductase I: BIS30_16565. Alternatively: Hexanoyl-[acp] + NADP+ <=> trans-Hex-2-enoyl-[acp] + NADPH + H+ (R04956, EC 1.3.1.10, 1.3.1.104). Catalysed by enoyl-[acyl-carrier protein] reductase I: BIS30_16565; enoyl-[acyl-carrier protein] reductase III: BIS30_14905.
Step 9: Hexanoyl-[acp] + Malonyl-[acyl-carrier protein] => 3-Oxooctanoyl-[acp]. Hexanoyl-[acp] + Malonyl-[acyl-carrier protein] <=> 3-Oxooctanoyl-[acp] + CO2 + Acyl-carrier protein (R04957, EC 2.3.1.179). Catalysed by 3-oxoacyl-[acyl-carrier-protein] synthase II: BIS30_16365.
Step 10: 3-Oxooctanoyl-[acp] => (3R)-3-Hydroxyoctanoyl-[acyl-carrier protein]. (3R)-3-Hydroxyoctanoyl-[acyl-carrier protein] + NADP+ <=> 3-Oxooctanoyl-[acp] + NADPH + H+ (R04536, EC 1.1.1.100). Catalysed by 3-oxoacyl-[acyl-carrier protein] reductase: BIS30_02750, fabG, BIS30_06055, BIS30_06415, BIS30_18800.
Step 11: (3R)-3-Hydroxyoctanoyl-[acyl-carrier protein] => trans-Oct-2-enoyl-[acp]. (3R)-3-Hydroxyoctanoyl-[acyl-carrier protein] <=> trans-Oct-2-enoyl-[acp] + H2O (R04537, EC 4.2.1.59). Catalysed by 3-hydroxyacyl-[acyl-carrier-protein] dehydratase: BIS30_07875, BIS30_12600.
Step 12: trans-Oct-2-enoyl-[acp] => Octanoyl-[acp]. Octanoyl-[acp] + NAD+ <=> trans-Oct-2-enoyl-[acp] + NADH + H+ (R04958, EC 1.3.1.9). Catalysed by enoyl-[acyl-carrier protein] reductase I: BIS30_16565. Alternatively: Octanoyl-[acp] + NADP+ <=> trans-Oct-2-enoyl-[acp] + NADPH + H+ (R04959, EC 1.3.1.10, 1.3.1.104). Catalysed by enoyl-[acyl-carrier protein] reductase I: BIS30_16565; enoyl-[acyl-carrier protein] reductase III: BIS30_14905.
Step 13: Octanoyl-[acp] + Malonyl-[acyl-carrier protein] => 3-Oxodecanoyl-[acp]. Octanoyl-[acp] + Malonyl-[acyl-carrier protein] <=> 3-Oxodecanoyl-[acp] + CO2 + Acyl-carrier protein (R04960, EC 2.3.1.179). Catalysed by 3-oxoacyl-[acyl-carrier-protein] synthase II: BIS30_16365.
Step 14: 3-Oxodecanoyl-[acp] => (3R)-3-Hydroxydecanoyl-[acyl-carrier protein]. (3R)-3-Hydroxydecanoyl-[acyl-carrier protein] + NADP+ <=> 3-Oxodecanoyl-[acp] + NADPH (R04534, EC 1.1.1.100). Catalysed by 3-oxoacyl-[acyl-carrier protein] reductase: BIS30_02750, fabG, BIS30_06055, BIS30_06415, BIS30_18800.
Step 15: (3R)-3-Hydroxydecanoyl-[acyl-carrier protein] => trans-Dec-2-enoyl-[acp]. (3R)-3-Hydroxydecanoyl-[acyl-carrier protein] <=> trans-Dec-2-enoyl-[acp] + H2O (R04535, EC 4.2.1.59). Catalysed by 3-hydroxyacyl-[acyl-carrier-protein] dehydratase: BIS30_07875, BIS30_12600.
Step 16: trans-Dec-2-enoyl-[acp] => Decanoyl-[acp]. Decanoyl-[acp] + NAD+ <=> trans-Dec-2-enoyl-[acp] + NADH + H+ (R04961, EC 1.3.1.9). Catalysed by enoyl-[acyl-carrier protein] reductase I: BIS30_16565. Alternatively: Decanoyl-[acp] + NADP+ <=> trans-Dec-2-enoyl-[acp] + NADPH + H+ (R04962, EC 1.3.1.10, 1.3.1.104). Catalysed by enoyl-[acyl-carrier protein] reductase I: BIS30_16565; enoyl-[acyl-carrier protein] reductase III: BIS30_14905.
Step 17: Decanoyl-[acp] + Malonyl-[acyl-carrier protein] => 3-Oxododecanoyl-[acp]. Decanoyl-[acp] + Malonyl-[acyl-carrier protein] <=> 3-Oxododecanoyl-[acp] + CO2 + Acyl-carrier protein (R04963, EC 2.3.1.179). Catalysed by 3-oxoacyl-[acyl-carrier-protein] synthase II: BIS30_16365.
Step 18: 3-Oxododecanoyl-[acp] => (3R)-3-Hydroxydodecanoyl-[acyl-carrier protein]. (3R)-3-Hydroxydodecanoyl-[acyl-carrier protein] + NADP+ <=> 3-Oxododecanoyl-[acp] + NADPH + H+ (R04964, EC 1.1.1.100). Catalysed by 3-oxoacyl-[acyl-carrier protein] reductase: BIS30_02750, fabG, BIS30_06055, BIS30_06415, BIS30_18800.
Step 19: (3R)-3-Hydroxydodecanoyl-[acyl-carrier protein] => trans-Dodec-2-enoyl-[acp]. (3R)-3-Hydroxydodecanoyl-[acyl-carrier protein] <=> trans-Dodec-2-enoyl-[acp] + H2O (R04965, EC 4.2.1.59). Catalysed by 3-hydroxyacyl-[acyl-carrier-protein] dehydratase: BIS30_07875, BIS30_12600.
Step 20: trans-Dodec-2-enoyl-[acp] => Dodecanoyl-[acyl-carrier protein]. Dodecanoyl-[acyl-carrier protein] + NAD+ <=> trans-Dodec-2-enoyl-[acp] + NADH + H+ (R04724, EC 1.3.1.9). Catalysed by enoyl-[acyl-carrier protein] reductase I: BIS30_16565. Alternatively: Dodecanoyl-[acyl-carrier protein] + NADP+ <=> trans-Dodec-2-enoyl-[acp] + NADPH + H+ (R04725, EC 1.3.1.10, 1.3.1.104). Catalysed by enoyl-[acyl-carrier protein] reductase I: BIS30_16565; enoyl-[acyl-carrier protein] reductase III: BIS30_14905.
Step 21: Dodecanoyl-[acyl-carrier protein] + Malonyl-[acyl-carrier protein] => 3-Oxotetradecanoyl-[acp]. Dodecanoyl-[acyl-carrier protein] + Malonyl-[acyl-carrier protein] <=> 3-Oxotetradecanoyl-[acp] + CO2 + Acyl-carrier protein (R04726, EC 2.3.1.179). Catalysed by 3-oxoacyl-[acyl-carrier-protein] synthase II: BIS30_16365.
Step 22: 3-Oxotetradecanoyl-[acp] => (3R)-3-Hydroxytetradecanoyl-[acyl-carrier protein]. (3R)-3-Hydroxytetradecanoyl-[acyl-carrier protein] + NADP+ <=> 3-Oxotetradecanoyl-[acp] + NADPH + H+ (R04566, EC 1.1.1.100). Catalysed by 3-oxoacyl-[acyl-carrier protein] reductase: BIS30_02750, fabG, BIS30_06055, BIS30_06415, BIS30_18800.
Step 23: (3R)-3-Hydroxytetradecanoyl-[acyl-carrier protein] => trans-Tetradec-2-enoyl-[acp]. (3R)-3-Hydroxytetradecanoyl-[acyl-carrier protein] <=> trans-Tetradec-2-enoyl-[acp] + H2O (R04568, EC 4.2.1.59). Catalysed by 3-hydroxyacyl-[acyl-carrier-protein] dehydratase: BIS30_07875, BIS30_12600.
Step 24: trans-Tetradec-2-enoyl-[acp] => Tetradecanoyl-[acp]. Tetradecanoyl-[acp] + NAD+ <=> trans-Tetradec-2-enoyl-[acp] + NADH + H+ (R04966, EC 1.3.1.9). Catalysed by enoyl-[acyl-carrier protein] reductase I: BIS30_16565. Alternatively: Tetradecanoyl-[acp] + NADP+ <=> trans-Tetradec-2-enoyl-[acp] + NADPH + H+ (R04967, EC 1.3.1.10, 1.3.1.104). Catalysed by enoyl-[acyl-carrier protein] reductase I: BIS30_16565; enoyl-[acyl-carrier protein] reductase III: BIS30_14905.
Step 25: Tetradecanoyl-[acp] + Malonyl-[acyl-carrier protein] => 3-Oxohexadecanoyl-[acp]. Tetradecanoyl-[acp] + Malonyl-[acyl-carrier protein] <=> 3-Oxohexadecanoyl-[acp] + CO2 + Acyl-carrier protein (R04968, EC 2.3.1.179). Catalysed by 3-oxoacyl-[acyl-carrier-protein] synthase II: BIS30_16365.
Step 26: 3-Oxohexadecanoyl-[acp] => (3R)-3-Hydroxypalmitoyl-[acyl-carrier protein]. (3R)-3-Hydroxypalmitoyl-[acyl-carrier protein] + NADP+ <=> 3-Oxohexadecanoyl-[acp] + NADPH + H+ (R04543, EC 1.1.1.100). Catalysed by 3-oxoacyl-[acyl-carrier protein] reductase: BIS30_02750, fabG, BIS30_06055, BIS30_06415, BIS30_18800.
Step 27: (3R)-3-Hydroxypalmitoyl-[acyl-carrier protein] => trans-Hexadec-2-enoyl-[acp]. (3R)-3-Hydroxypalmitoyl-[acyl-carrier protein] <=> trans-Hexadec-2-enoyl-[acp] + H2O (R04544, EC 4.2.1.59). Catalysed by 3-hydroxyacyl-[acyl-carrier-protein] dehydratase: BIS30_07875, BIS30_12600.
Step 28: trans-Hexadec-2-enoyl-[acp] => Hexadecanoyl-[acp]. Hexadecanoyl-[acp] + NAD+ <=> trans-Hexadec-2-enoyl-[acp] + NADH + H+ (R04969, EC 1.3.1.9). Catalysed by enoyl-[acyl-carrier protein] reductase I: BIS30_16565. Alternatively: Hexadecanoyl-[acp] + NADP+ <=> trans-Hexadec-2-enoyl-[acp] + NADPH + H+ (R04970, EC 1.3.1.10, 1.3.1.104). Catalysed by enoyl-[acyl-carrier protein] reductase I: BIS30_16565; enoyl-[acyl-carrier protein] reductase III: BIS30_14905.

Fatty acid biosynthesis, initiation (module M00082, complete in this genome)
Step 1: Acetyl-CoA => Malonyl-CoA. ATP + Acetyl-CoA + HCO3- <=> ADP + Orthophosphate + Malonyl-CoA (R00742, EC 6.4.1.2). Catalysed by acetyl-CoA carboxylase, biotin carboxylase subunit: BIS30_20005; acetyl-CoA carboxylase carboxyl transferase subunit alpha: BIS30_04035; acetyl-CoA carboxylase carboxyl transferase subunit beta: BIS30_04040; acetyl-CoA carboxylase biotin carboxyl carrier protein: BIS30_01905, BIS30_20000.
Step 2: Malonyl-CoA => Malonyl-[acyl-carrier protein]. Malonyl-CoA + Acyl-carrier protein <=> CoA + Malonyl-[acyl-carrier protein] (R01626, EC 2.3.1.39). Catalysed by [acyl-carrier-protein] S-malonyltransferase: BIS30_18795, BIS30_20055.
Step 3: From the substrate of step 1: Acetyl-CoA => Acetyl-[acyl-carrier protein]. Reaction R01624. No gene is listed for this step.
Step 4: Acetyl-[acyl-carrier protein] + Malonyl-[acyl-carrier protein] => Acetoacetyl-[acp]. Reaction R04355 (BIS30_16365), as in step 1 of module M00083.
* Alternative to steps 3-4: Acetyl-CoA + Malonyl-[acyl-carrier protein] => Acetoacetyl-[acp]. Acetyl-CoA + Malonyl-[acyl-carrier protein] <=> Acetoacetyl-[acp] + CoA + CO2 (R10707, EC 2.3.1.180). Catalysed by 3-oxoacyl-[acyl-carrier-protein] synthase III: BIS30_15790.

Further reactions
* trans-Hexadec-2-enoyl-CoA <=> (S)-3-Hydroxyhexadecanoyl-CoA. (S)-3-Hydroxyhexadecanoyl-CoA <=> trans-Hexadec-2-enoyl-CoA + H2O (R04738, EC 4.2.1.17). Catalysed by enoyl-CoA hydratase: BIS30_03685.
* 3-Oxopalmitoyl-CoA <=> Tetradecanoyl-CoA + Acetyl-CoA. Tetradecanoyl-CoA + Acetyl-CoA <=> CoA + 3-Oxopalmitoyl-CoA (R03991, EC 2.3.1.16). Catalysed by acetyl-CoA acyltransferase: BIS30_06010.
* trans-Tetradec-2-enoyl-CoA <=> (S)-3-Hydroxytetradecanoyl-CoA. (S)-3-Hydroxytetradecanoyl-CoA <=> trans-Tetradec-2-enoyl-CoA + H2O (R04740, EC 4.2.1.17). Catalysed by enoyl-CoA hydratase: BIS30_03685.
* 3-Oxotetradecanoyl-CoA <=> Lauroyl-CoA + Acetyl-CoA. Lauroyl-CoA + Acetyl-CoA <=> CoA + 3-Oxotetradecanoyl-CoA (R03858, EC 2.3.1.16). Catalysed by acetyl-CoA acyltransferase: BIS30_06010.
* 2-trans-Dodecenoyl-CoA <=> (S)-3-Hydroxydodecanoyl-CoA. (S)-3-Hydroxydodecanoyl-CoA <=> 2-trans-Dodecenoyl-CoA + H2O (R04170, EC 4.2.1.17). Catalysed by enoyl-CoA hydratase: BIS30_03685.
* 3-Oxododecanoyl-CoA <=> Decanoyl-CoA + Acetyl-CoA. Decanoyl-CoA + Acetyl-CoA <=> CoA + 3-Oxododecanoyl-CoA (R04742, EC 2.3.1.16). Catalysed by acetyl-CoA acyltransferase: BIS30_06010.
* trans-Dec-2-enoyl-CoA <=> (S)-Hydroxydecanoyl-CoA. (S)-Hydroxydecanoyl-CoA <=> trans-Dec-2-enoyl-CoA + H2O (R04744, EC 4.2.1.17). Catalysed by enoyl-CoA hydratase: BIS30_03685.
* 3-Oxodecanoyl-CoA <=> Octanoyl-CoA + Acetyl-CoA. Octanoyl-CoA + Acetyl-CoA <=> CoA + 3-Oxodecanoyl-CoA (R03778, EC 2.3.1.16). Catalysed by acetyl-CoA acyltransferase: BIS30_06010.
* trans-Oct-2-enoyl-CoA <=> (S)-3-Hydroxyoctanoyl-CoA. (S)-3-Hydroxyoctanoyl-CoA <=> trans-Oct-2-enoyl-CoA + H2O (R04746, EC 4.2.1.17). Catalysed by enoyl-CoA hydratase: BIS30_03685.
* 3-Oxooctanoyl-CoA <=> Hexanoyl-CoA + Acetyl-CoA. Hexanoyl-CoA + Acetyl-CoA <=> CoA + 3-Oxooctanoyl-CoA (R04747, EC 2.3.1.16). Catalysed by acetyl-CoA acyltransferase: BIS30_06010.
* Hexanoyl-CoA => trans-Hex-2-enoyl-CoA. Hexanoyl-CoA + FAD <=> trans-Hex-2-enoyl-CoA + FADH2 (R04751, EC 1.3.8.1). Catalysed by butyryl-CoA dehydrogenase: BIS30_08310.
* 3-Oxohexanoyl-CoA <=> Butanoyl-CoA + Acetyl-CoA. Acetyl-CoA + Butanoyl-CoA <=> CoA + 3-Oxohexanoyl-CoA (R01177, EC 2.3.1.16, 2.3.1.9). Catalysed by acetyl-CoA C-acetyltransferase: BIS30_01800, BIS30_15880; acetyl-CoA acyltransferase: BIS30_06010.
* Butanoyl-CoA <=> Crotonoyl-CoA. Butanoyl-CoA + FAD <=> FADH2 + Crotonoyl-CoA (R01175, EC 1.3.8.1). Catalysed by butyryl-CoA dehydrogenase: BIS30_08310.
* Crotonoyl-CoA <=> (S)-3-Hydroxybutanoyl-CoA. (S)-3-Hydroxybutanoyl-CoA <=> Crotonoyl-CoA + H2O (R03026, EC 4.2.1.17). Catalysed by enoyl-CoA hydratase: BIS30_03685.
* Acetoacetyl-CoA <=> Acetyl-CoA. 2 Acetyl-CoA <=> CoA + Acetoacetyl-CoA (R00238, EC 2.3.1.16, 2.3.1.9). Catalysed by acetyl-CoA C-acetyltransferase: BIS30_01800, BIS30_15880; acetyl-CoA acyltransferase: BIS30_06010.
* Hexadecanoic acid => Palmitoyl-CoA. ATP + Hexadecanoic acid + CoA <=> AMP + Palmitoyl-CoA + Diphosphate (R01280, EC 6.2.1.3). Catalysed by long-chain-fatty-acid---CoA ligase: BIS30_03695, BIS30_15840.
* Hexadecanoyl-[acp] => 3-Oxostearoyl-[acp]. Hexadecanoyl-[acp] + Malonyl-[acyl-carrier protein] <=> 3-Oxostearoyl-[acp] + Acyl-carrier protein + CO2 (R07762, EC 2.3.1.179). Catalysed by 3-oxoacyl-[acyl-carrier-protein] synthase II: BIS30_16365.
* 3-Oxostearoyl-[acp] => (3R)-3-Hydroxyoctadecanoyl-[acyl-carrier protein]. 3-Oxostearoyl-[acp] + NADPH + H+ <=> (3R)-3-Hydroxyoctadecanoyl-[acyl-carrier protein] + NADP+ (R07763, EC 1.1.1.100). Catalysed by 3-oxoacyl-[acyl-carrier protein] reductase: BIS30_02750, fabG, BIS30_06055, BIS30_06415, BIS30_18800.
* (3R)-3-Hydroxyoctadecanoyl-[acyl-carrier protein] => (2E)-Octadecenoyl-[acp]. (3R)-3-Hydroxyoctadecanoyl-[acyl-carrier protein] <=> (2E)-Octadecenoyl-[acp] + H2O (R07764, EC 2.3.1.-, 4.2.1.-). Catalysed by 3-hydroxyacyl-[acyl-carrier-protein] dehydratase: BIS30_07875, BIS30_12600.
* (2E)-Octadecenoyl-[acp] => Octadecanoyl-[acyl-carrier protein]. (2E)-Octadecenoyl-[acp] + NADH + H+ <=> Octadecanoyl-[acyl-carrier protein] + NAD+ (R07765, EC 1.3.1.9). Catalysed by enoyl-[acyl-carrier protein] reductase I: BIS30_16565.

Modules complete in this genome
* beta-Oxidation, acyl-CoA synthesis (M00086)
* Fatty acid biosynthesis, initiation (M00082)
* Fatty acid biosynthesis, elongation (M00083)
